One subsystem of 495.30 (emmamglass/ProbioticsAndWomensHealth), a genome-scale metabolic model of Neisseria elongata: 13 reactions and 5 genes.
The model file names no subsystems; reactions are grouped by the subsystem or pathway that their identifiers have in BiGG, VMH, KEGG or MetaCyc, so a group may be only a fragment of its pathway.
The model names genes by KEGG entries, such as rhp:LPB142_10950. These are probably homologs, not this organism's own genes.

reaction | equation | compartment | EC | gene rule | PMID
Isovaleryl-Coa Dehydrogenase | FAD + Isovaleryl-CoA <-> FADH2 + Dimethylacryloyl-CoA | cytosol | 1.3.8.4, 1.3.99.10, 1.3.99.3 | rhp:LPB142_10950 | -
Enoyl-Coa Hydratase, 3-Hydroxyisovaleryl-Coa Forming | H2O + Dimethylacryloyl-CoA <-> 3-Hydroxyisovaleryl-CoA | cytosol | 4.2.1.17 | dex:HWD60_13890 | -
(S)-Methylmalonate semialdehyde:NAD+ oxidoreductase | 3-Oxo-2-methylpropanoate + H2O + NAD <-> Methylmalonate + NADH + 2 H+ | cytosol | 1.2.1.3 | nel:NELON_09695 | -
(S)-3-Hydroxyisobutyryl-CoA hydro-lyase | Methacrylyl-CoA + H2O <-> (S)-3-Hydroxyisobutyryl-CoA | cytosol | 4.2.1.17 | dex:HWD60_13890 | -
Unsaturated Acyl-Coa Hydratase | 2-methyl-3-hydroxy-butyryl-CoA <-> Tiglyl-CoA + H2O | cytosol | 4.2.1.17 | dex:HWD60_13890 | -
Valine Transaminase | 2-Oxoglutarate + L-Valine <-> L-Glutamate + 3-Methyl-2-oxobutanoate | cytosol | 2.6.1.42, 2.6.1.6 | nel:NELON_07090 | -
Isoleucine Transaminase | L-Isoleucine + 2-Oxoglutarate <-> L-Glutamate + 3MOP | cytosol | 2.6.1.42 | nel:NELON_07090 | -
BRANCHED-CHAINAMINOTRANSFERLEU-RXN | L-Leucine + 2-Oxoglutarate <-> L-Glutamate + 4MOP | cytosol | 2.6.1.42, 2.6.1.6, 2.6.1.67 | nel:NELON_07090 | -
3-methyl-2-oxobutanoate dehydrogenase, 4-Methyl-2-oxopentanoate transforming | TPP + 4MOP + H+ <-> 3-Methyl-1-hydroxybutyl-TPP + CO2 | cytosol | 1.2.4.4 | sta:STHERM_c19760 | -
3-methyl-2-oxobutanoate dehydrogenase, 3-Methyl-2-oxopentanoate transforming | 3MOP + TPP + H+ <-> 2-Methyl-1-hydroxybutyl-TPP + CO2 | cytosol | 1.2.4.4 | sta:STHERM_c19760 | -
3-methyl-2-oxobutanoate dehydrogenase | TPP + H+ + 3-Methyl-2-oxobutanoate <-> CO2 + 2-Methyl-1-hydroxypropyl-TPP | cytosol | 1.2.4.4 | sta:STHERM_c19760 | -
3-methyl-2-oxobutanoate dehydrogenase, 2-Methyl-1-hydroxypropyl-ThPP transforming | 2-Methyl-1-hydroxypropyl-TPP + Lipoamide <-> TPP + S-(2-Methylpropionyl)-dihydrolipoamide | cytosol | 1.2.4.4 | sta:STHERM_c19760 | -
(S)-3-Hydroxy-3-Methylglutaryl-Coa Hydro-Lyase (Trans-3-Methylglutaconyl-Coa-Forming) | HMG-CoA <-> 3-Methylglutaconyl-CoA + H2O | cytosol | 4.2.1.18 | - | -

Subsystem: Valine, leucine and isoleucine degradation